A KEGG organism pathway
Organism: Pantoea ananatis LMG 20103 (Prokaryotes > Bacteria > Enterobacteria > Pantoea)
Derived from the reference map by orthology, which does not show that the pathway is active here.

Reaction sequence 1
Step 1: 5-Phospho-alpha-D-ribose 1-diphosphate <=> 1-(5-Phospho-D-ribosyl)-ATP. 1-(5-Phospho-D-ribosyl)-ATP + Diphosphate <=> ATP + 5-Phospho-alpha-D-ribose 1-diphosphate (R01071, EC 2.4.2.17). Catalysed by ATP phosphoribosyltransferase: hisG (PANA_2467).
Step 2: 1-(5-Phospho-D-ribosyl)-ATP => Phosphoribosyl-AMP. 1-(5-Phospho-D-ribosyl)-ATP + H2O <=> Phosphoribosyl-AMP + Diphosphate (R04035, EC 3.6.1.31). Catalysed by phosphoribosyl-AMP cyclohydrolase / phosphoribosyl-ATP pyrophosphohydrolase: hisI (PANA_2475).
Step 3: Phosphoribosyl-AMP => 5-(5-Phospho-D-ribosylaminoformimino)-1-(5-phosphoribosyl)-imidazole-4-carboxamide. Phosphoribosyl-AMP + H2O <=> 5-(5-Phospho-D-ribosylaminoformimino)-1-(5-phosphoribosyl)-imidazole-4-carboxamide (R04037, EC 3.5.4.19). Catalysed by phosphoribosyl-AMP cyclohydrolase / phosphoribosyl-ATP pyrophosphohydrolase: hisI.
Step 4: 5-(5-Phospho-D-ribosylaminoformimino)-1-(5-phosphoribosyl)-imidazole-4-carboxamide <=> N-(5'-Phospho-D-1'-ribulosylformimino)-5-amino-1-(5''-phospho-D-ribosyl)-4-imidazolecarboxamide (R04640, EC 5.3.1.16). Catalysed by phosphoribosylformimino-5-aminoimidazole carboxamide ribotide isomerase: hisA (PANA_2473).
Step 5: N-(5'-Phospho-D-1'-ribulosylformimino)-5-amino-1-(5''-phospho-D-ribosyl)-4-imidazolecarboxamide => D-erythro-1-(Imidazol-4-yl)glycerol 3-phosphate. N-(5'-Phospho-D-1'-ribulosylformimino)-5-amino-1-(5''-phospho-D-ribosyl)-4-imidazolecarboxamide + L-Glutamine <=> D-erythro-1-(Imidazol-4-yl)glycerol 3-phosphate + 1-(5'-Phosphoribosyl)-5-amino-4-imidazolecarboxamide + L-Glutamate (R04558, EC 4.3.2.10). Catalysed by imidazole glycerol-phosphate synthase subunit HisF: hisF (PANA_2474); imidazole glycerol-phosphate synthase subunit HisH: hisH (PANA_2472).
Step 6: D-erythro-1-(Imidazol-4-yl)glycerol 3-phosphate => 3-(Imidazol-4-yl)-2-oxopropyl phosphate. D-erythro-1-(Imidazol-4-yl)glycerol 3-phosphate <=> 3-(Imidazol-4-yl)-2-oxopropyl phosphate + H2O (R03457, EC 4.2.1.19). Catalysed by imidazoleglycerol-phosphate dehydratase / histidinol-phosphatase: hisB (PANA_2471).
Step 7: 3-(Imidazol-4-yl)-2-oxopropyl phosphate <=> L-Histidinol phosphate. L-Histidinol phosphate + 2-Oxoglutarate <=> 3-(Imidazol-4-yl)-2-oxopropyl phosphate + L-Glutamate (R03243, EC 2.6.1.9). Catalysed by histidinol-phosphate aminotransferase: hisC (PANA_2469).
Step 8: L-Histidinol phosphate => L-Histidinol. L-Histidinol phosphate + H2O <=> L-Histidinol + Orthophosphate (R03013, EC 3.1.3.15). Catalysed by imidazoleglycerol-phosphate dehydratase / histidinol-phosphatase: hisB.
Step 9: L-Histidinol => L-Histidinal. L-Histidinol + NAD+ <=> L-Histidinal + NADH + H+ (R03012, EC 1.1.1.23). Catalysed by histidinol dehydrogenase: hisD (PANA_2468).
Step 10: L-Histidinal => L-Histidine. L-Histidinal + H2O + NAD+ <=> L-Histidine + NADH + H+ (R01163, EC 1.1.1.23). Catalysed by histidinol dehydrogenase: hisD.

Reaction sequence 2
Step 1: L-Histidine => Urocanate. L-Histidine <=> Urocanate + Ammonia (R01168, EC 4.3.1.3). Catalysed by histidine ammonia-lyase: hutH (PANA_1265), hutH (PANA_1276).
Step 2: Urocanate => 4-Imidazolone-5-propanoate. 4-Imidazolone-5-propanoate <=> Urocanate + H2O (R02914, EC 4.2.1.49). Catalysed by urocanate hydratase: PANA_1264.
Step 3: 4-Imidazolone-5-propanoate => N-Formimino-L-glutamate. 4-Imidazolone-5-propanoate + H2O <=> N-Formimino-L-glutamate (R02288, EC 3.5.2.7). Catalysed by imidazolonepropionase: hutI (PANA_1269).
Step 4: N-Formimino-L-glutamate => N-Formyl-L-glutamate. N-Formimino-L-glutamate + H2O <=> N-Formyl-L-glutamate + Ammonia (R02286, EC 3.5.3.13). Catalysed by formimidoylglutamate deiminase: PANA_1268.
Step 5: N-Formyl-L-glutamate => L-Glutamate. N-Formyl-L-glutamate + H2O <=> Formate + L-Glutamate (R00525, EC 3.5.1.68). Catalysed by N-formylglutamate deformylase: PANA_1270.

Further reactions
  Imidazole-4-acetaldehyde => Imidazole-4-acetate. Imidazole-4-acetaldehyde + NAD+ + H2O <=> Imidazole-4-acetate + NADH + H+ (R04065, EC 1.2.1.3). Catalysed by aldehyde dehydrogenase (NAD+): betB (PANA_2415), aldA (PANA_1940).

Name of this pathway: Histidine metabolism - Pantoea ananatis LMG 20103
KEGG pathway pam00340
Class: Metabolism > Amino acid metabolism

Modules complete in this genome
  Histidine biosynthesis, PRPP => histidine (M00026)
  Histidine degradation, histidine => N-formiminoglutamate => glutamate (M00045)
